Ubiquinone and other terpenoid-quinone biosynthesis in Acinetobacter baumannii IS 143
Subsystem of AGORA2 Acinetobacter baumannii IS 143, a genome-scale metabolic model of Acinetobacter baumannii IS 143, version 2.01. It holds 20 reactions and 8 genes.

1. S-adenosylmethione:2-demthylmenaquinone methyltransferase (menaquinone 8) (AMMQT8r)
   2-Demethylmenaquinone 8 + S-Adenosyl-L-methionine <-> S-Adenosyl-L-homocysteine + proton + Menaquinone 8  (cytosol)
   Genes: 903911.3.2481.peg

2. 3-demethylubiquinone-9 3-o-methyltransferase (DMQMT2), EC 2.1.1.64
   S-Adenosyl-L-methionine + 2-Octaprenyl-3-methyl-5-hydroxy-6-methoxy-1,4-benzoquinone <-> S-Adenosyl-L-homocysteine + Ubiquinone-8  (cytosol)
   Genes: 903911.3.3300_11.peg or 903911.3.3300_11.peg

3. Chorismate pyruvate lyase (CHRPL), EC 4.1.3.40
   chorismate -> 4-hydroxybenzoate + Pyruvate  (cytosol)
   Genes: 903911.3.433_1.peg

4. Hydroxybenzoate octaprenyltransferase (HBZOPT), EC 2.5.1.39
   4-hydroxybenzoate + all-trans-Octaprenyl diphosphate -> 3-Octaprenyl-4-hydroxybenzoate + Diphosphate  (cytosol)
   Genes: 903911.3.434_4.peg

5. Octaprenyl-hydroxybenzoate decarboxylase (OPHBDC), EC 4.1.1.-
   3-Octaprenyl-4-hydroxybenzoate + proton -> 2-Octaprenylphenol + Carbon dioxide  (cytosol)
   Genes: 903911.3.2484_7.peg

6. R04987 (NOPHMO), EC 1.14.13.-
   2-Octaprenylphenol + proton + Nicotinamide adenine dinucleotide phosphate - reduced + O2 -> 2-Octaprenyl-6-hydroxyphenol + Water + Nicotinamide adenine dinucleotide phosphate  (cytosol)
   Genes: 903911.3.772.peg

7. 2-octaprenyl-6-hydroxyphenol methylase (OHPHM), EC 2.1.1.222, 2.1.1.64
   2-Octaprenyl-6-hydroxyphenol + S-Adenosyl-L-methionine -> 2-Octaprenyl-6-methoxyphenol + S-Adenosyl-L-homocysteine + proton  (cytosol)
   Genes: 903911.3.3300_11.peg or 903911.3.3300_11.peg

8. 2-octaprenyl-6-methoxyphenol hydroxylase (2OMPHH), EC 1.14.13.-
   2-Octaprenyl-6-methoxyphenol + O2 -> 2-Octaprenyl-6-methoxy-1,4-benzoquinone + Water  (cytosol)
   Genes: 903911.3.771.peg

9. 2-octaprenyl-6-methoxyphenol hydroxylase (anaerobic) (OMPHHX3), EC 1.14.13.-
   2-Octaprenyl-6-methoxyphenol + 2 ATP + 3 Water + Nicotinamide adenine dinucleotide -> 2-Octaprenyl-6-methoxy-1,4-benzoquinol + 2 ADP + 3 proton + Nicotinamide adenine dinucleotide - reduced + 2 hydrogenphosphate  (cytosol)

10. 2-Octaprenyl-6-methoxy-benzoquinol methylase (OMBZLM), EC 2.1.1.201
   2-Octaprenyl-6-methoxy-1,4-benzoquinol + S-Adenosyl-L-methionine -> 2-Octaprenyl-3-methyl-6-methoxy- 1,4-benzoquinol + S-Adenosyl-L-homocysteine + proton  (cytosol)

11. 2-Octaprenyl-3-methyl-6-methoxy-1,4-benzoquinol hydroxylase (anaerobic) (OMMBLHX3), EC 1.14.13.-
   2-Octaprenyl-3-methyl-6-methoxy- 1,4-benzoquinol + 2 ATP + 3 Water + Nicotinamide adenine dinucleotide -> 2-Octaprenyl-3-methyl-5-hydroxy-6-methoxy-1,4-benzoquinol + 2 ADP + 3 proton + Nicotinamide adenine dinucleotide - reduced + 2 hydrogenphosphate  (cytosol)

12. 3-Dimethylubiquinonol 3-methyltransferase (DMQMT), EC 2.1.1.64
   2-Octaprenyl-3-methyl-5-hydroxy-6-methoxy-1,4-benzoquinol + S-Adenosyl-L-methionine -> S-Adenosyl-L-homocysteine + proton + Ubiquinol-8  (cytosol)

13. 2-Octaprenylphenol hydroxylase (anaerobic) (OPHHX3)
   2-Octaprenylphenol + 2 ATP + 3 Water + Nicotinamide adenine dinucleotide -> 2-Octaprenyl-6-hydroxyphenol + 2 ADP + 3 proton + Nicotinamide adenine dinucleotide - reduced + 2 hydrogenphosphate  (cytosol)

14. 2 succinyl 6 hydroxy 2 4 cyclohexadiene 1 carboxylate synthase (2S6HCC), EC 4.2.99.20, 2.2.1.9
   2-Oxoglutarate + proton + Isochorismate <-> 2-Succinyl-6-hydroxy-2,4-cyclohexadiene-1-carboxylate + Carbon dioxide + Pyruvate  (cytosol)

15. O-succinylbenzoate-CoA synthase (SUCBZS), EC 4.2.1.-
   2-Succinyl-6-hydroxy-2,4-cyclohexadiene-1-carboxylate -> Water + o-Succinylbenzoate  (cytosol)

16. o-succinylbenzoate-CoA ligase (SUCBZL), EC 6.2.1.26
   ATP + Coenzyme A + o-Succinylbenzoate -> AMP + Diphosphate + O-Succinylbenzoyl-CoA  (cytosol)

17. naphthoate synthase (NPHS), EC 4.1.3.36
   O-Succinylbenzoyl-CoA -> Coenzyme A + 1,4-Dihydroxy-2-naphthoate  (cytosol)

18. 1,4-dihydroxy-2-naphthoate octaprenyltransferase (DHNAOT4), EC 2.5.1.74
   1,4-Dihydroxy-2-naphthoate + proton + all-trans-Octaprenyl diphosphate -> 2-Demethylmenaquinol 8 + Carbon dioxide + Diphosphate  (cytosol)

19. S-adenosylmethione:2-demthylmenaquinole methyltransferase (menaquinone 8) (AMMQLT8), EC 2.1.1.163
   2-Demethylmenaquinol 8 + S-Adenosyl-L-methionine -> S-Adenosyl-L-homocysteine + proton + Menaquinol 8  (cytosol)

20. isochorismate synthase (ICHORS), EC 5.4.99.6
   chorismate <-> Isochorismate  (cytosol)
   Genes: ACINIS143_RS05090

Genes: 903911.3.771.peg, 903911.3.2481.peg, 903911.3.433_1.peg, 903911.3.3300_11.peg, 903911.3.434_4.peg, ACINIS143_RS05090, 903911.3.772.peg, 903911.3.2484_7.peg